Lreuteri_530 (Lactobacillus_reuteri_MM41A_GEM): Pentose phosphate pathway
Organism: an organism that the file does not name
7 reactions and 7 genes.
The model file names no subsystems; reactions are grouped by the subsystem or pathway that their identifiers have in BiGG, VMH, KEGG or MetaCyc, so a group may be only a fragment of its pathway.

- D-Glucose 6-phosphate <-> beta-D-glucose 6-phosphate in the cytosol. Glucose-6-phosphate isomerase (EC 5.1.3.15, 5.3.1.9), encoded by RLRE01355 [LAR_RS02230].
- D-Glucose 6-phosphate + Nicotinamide adenine dinucleotide phosphate <-> 6-phospho-D-glucono-1,5-lactone + H+ + Nicotinamide adenine dinucleotide phosphate - reduced in the cytosol. glucose 6-phosphate dehydrogenase (EC 1.1.1.363, 1.1.1.49), encoded by RLRE00216 [LAR_RS09350].
- 6-phospho-D-glucono-1,5-lactone + H2O -> 6-Phospho-D-gluconate + H+ in the cytosol. 6-phosphogluconolactonase (EC 3.1.1.31), encoded by RLRE01117 [LAR_RS03180].
- 6-Phospho-D-gluconate + Nicotinamide adenine dinucleotide phosphate -> CO2 + Nicotinamide adenine dinucleotide phosphate - reduced + D-Ribulose 5-phosphate in the cytosol. phosphogluconate dehydrogenase (EC 1.1.1.351, 1.1.1.44), encoded by LAR_0562.
- D-Ribulose 5-phosphate <-> D-Xylulose 5-phosphate in the cytosol. ribulose 5-phosphate 3-epimerase (EC 5.1.3.1), encoded by RLRE01445 [LAR_RS06290].
- Phosphate + D-Xylulose 5-phosphate <-> Acetyl phosphate + Glyceraldehyde 3-phosphate + H2O in the cytosol. phosphoketolase, encoded by RLRE00295 [LAR_RS08955].
- alpha-D-Ribose 5-phosphate <-> D-Ribulose 5-phosphate in the cytosol. ribose-5-phosphate isomerase (EC 5.3.1.6), encoded by RLRE01162 [LAR_RS01575].